Pathway: DNA replication - Haloferax volcanii wsp1
KEGG pathway hale03030
Organism: Haloferax volcanii wsp1 (Prokaryotes > Archaea > Methanobacteriota > Haloferax)
Derived from the reference map by orthology, which does not show that the pathway is active here.
Class: Genetic Information Processing > Replication and repair

Genes:
G3A49_14820: DNA primase [K02316; EC 2.7.7.101]
G3A49_03700: ribonuclease HI family protein [K03469; EC 3.1.26.4]
G3A49_05435: ribonuclease HI family protein [K03469; EC 3.1.26.4]
G3A49_12875: ribonuclease HII [K03470; EC 3.1.26.4]
ligA (G3A49_00320): NAD-dependent DNA ligase LigA [K01972; EC 6.5.1.2]
G3A49_04305: hypothetical protein [K02319; EC 2.7.7.7]
G3A49_00405: DNA-directed DNA polymerase II small subunit [K02323; EC 2.7.7.7]
G3A49_00695: DNA polymerase II large subunit [K02322; EC 2.7.7.7]
G3A49_01490: helix-turn-helix domain-containing protein [K10726; EC 5.6.2.3]
priS (G3A49_17180): DNA primase small subunit PriS [K02683; EC 2.7.7.102]
G3A49_01270: DNA primase [K18882]
G3A49_02670: single-stranded DNA binding protein [K07466]
G3A49_01280: DNA polymerase sliding clamp [K04802]
G3A49_01105: AAA family ATPase [K04801]
G3A49_01405: replication factor C small subunit [K04801]
G3A49_15365: replication factor C large subunit [K04800]
G3A49_17515: AAA family ATPase [K10742; EC 5.6.2.3, 3.1.-.-]
fen (G3A49_17955): flap endonuclease-1 [K04799; EC 3.1.-.-]
G3A49_10940: ATP-dependent DNA ligase [K10747; EC 6.5.1.1, 6.5.1.6, 6.5.1.7]
